GCA_013009555.1 (dienerlab/2026_strain_course): L-lysine degradation V
Organism: an organism or community that the file does not name
6 reactions and 4 genes.

1. glutamine racemase (rxn00417_c0), EC 5.1.1.10, 5.1.1.1
   L-Glutamine <=> D-Glutamine  (cytosol)
   Genes: CP046176_1_2861 or CP046176_1_480 or CP046176_1_807
   KEGG R00579; MetaNetX MNXR106589

2. serine racemase (rxn00425_c0), EC 5.1.1.10, 5.1.1.1
   L-Serine <=> D-Serine  (cytosol)
   Genes: CP046176_1_2861 or CP046176_1_480 or CP046176_1_807
   KEGG R00589; MetaNetX MNXR104348

3. ornithine racemase (rxn00472_c0), EC 5.1.1.10, 5.1.1.1
   Ornithine <=> D-Ornithine  (cytosol)
   Genes: CP046176_1_2861 or CP046176_1_480 or CP046176_1_807
   KEGG R00672; MetaNetX MNXR106636

4. 2-Amino-3-mercaptopropionic acid racemase (rxn00652_c0), EC 5.1.1.10, 5.1.1.1
   L-Cysteine <=> D-Cysteine  (cytosol)
   Genes: CP046176_1_2861 or CP046176_1_480 or CP046176_1_807
   KEGG R00903; MetaNetX MNXR106740

5. L-2-Aminoadipate:2-oxoglutarate aminotransferase (rxn01423_c0), EC 2.6.1.39
   2-Oxoglutarate + L-2-Aminoadipate <=> L-Glutamate + 2-Oxoadipate  (cytosol)
   Genes: CP046176_1_3382
   KEGG R01939; MetaNetX MNXR95160

6. amino-acid racemase (rxn05955_c0), EC 5.1.1.10, 5.1.1.1
   L-Amino acid <=> D-Amino acid  (cytosol)
   Genes: CP046176_1_2861 or CP046176_1_480 or CP046176_1_807
   KEGG R01265; MetaNetX MNXR106895